De Novo Triacylglycerol Biosynthesis TG(a-21:0/16:0/a-15:0) (SMP0106750, PW107791)

Organism: Rattus norvegicus
Category: Metabolic

Summary
A triglyceride (TG, triacylglycerol, TAG, or triacylglyceride) is an ester derived from glycerol and three fatty acids. Triglycerides are the main constituents of body fat in humans and other animals, as well as vegetable fat. They are also present in the blood to enable the bidirectional transference of adipose fat and blood glucose from the liver, and are a major component of human skin oils (Wikipedia). De novo biosynthesis of triglycerides is also known as the phosphatidic acid pathway, and it is mainly associated with the liver and adipose tissue. All membrane-localized enzymes are coloured dark green in the image. First, dihydroxyacetone phosphate (or glycerone phosphate) from glycolysis is used by the cytosolic enzyme glycerol-3-phosphate dehydrogenase [NAD(+)] to synthesize sn-glycerol 3-phosphate. Second, the mitochondrial outer membrane enzyme glycerol-3-phosphate acyltransferase esterifies an acyl-group to the sn-1 position of sn-glycerol 3-phosphate to form 1-acyl-sn-glycerol 3-phosphate (lysophosphatidic acid or LPA). The next three steps are localized to the endoplasmic reticulum membrane. The enzyme 1-acyl-sn-glycerol-3-phosphate acyltransferase converts LPA into phosphatidic acid (1,2-diacyl-sn-glycerol 3-phosphate) by esterifying an acyl-group to the sn-2 position of the glycerol backbone. Next, magnesium-dependent phosphatidate phosphatase catalyzes the conversion of phosphatidic acid into diacylglycerol. Last, the enzyme diacylglycerol O-acyltransferase synthesizes triacylglycerol from diacylglycerol and a fatty acyl-CoA.

Proteins
Glycerol-3-phosphate dehydrogenase [NAD(+)] (Gpd1l, D3ZAP9); Glycerol-3-phosphate acyltransferase 2, mitochondrial (Gpat2, D3ZI76); 1-acylglycerol-3-phosphate O-acyltransferase 1; Lipin 2; Diacylglycerol O-acyltransferase 1 (Dgat1, Q9ERM3)

Metabolites
Anteisoheneicosanoyl-CoA; Anteisopentadecanoyl-CoA; Coenzyme A; DG(a-21:0/16:0/0:0); Dihydroxyacetone phosphate; Glycerol 3-phosphate; Hydrogen Ion; LPA(a-21:0/0:0); NAD; NADH; PA(a-21:0/16:0); Palmityl-CoA; Phosphate; TG(a-21:0/16:0/a-15:0); Water

Reactions and transport
1. NADH + Dihydroxyacetone phosphate + Hydrogen Ion => NAD + Glycerol 3-phosphate; catalyst: Glycerol-3-phosphate dehydrogenase [NAD(+)], cytoplasmic (Gpd1l)
2. Anteisoheneicosanoyl-CoA + Glycerol 3-phosphate => Coenzyme A + LPA(a-21:0/0:0); catalyst: Glycerol-3-phosphate acyltransferase 2, mitochondrial (Gpat2)
3. Transport: LPA(a-21:0/0:0) [Mitochondrial Outer Membrane] => LPA(a-21:0/0:0) [Endoplasmic Reticulum Membrane]
4. Palmityl-CoA + LPA(a-21:0/0:0) => Coenzyme A + PA(a-21:0/16:0); catalyst: 1-acylglycerol-3-phosphate O-acyltransferase 1
5. Water + PA(a-21:0/16:0) => DG(a-21:0/16:0/0:0) + Phosphate; catalyst: Lipin 2
6. Anteisopentadecanoyl-CoA + DG(a-21:0/16:0/0:0) => Coenzyme A + TG(a-21:0/16:0/a-15:0); catalyst: Diacylglycerol O-acyltransferase (Dgat1)

Linked pathways
Glycolysis via Dihydroxyacetone phosphate